blankName (saracardoso/Metabolic_Models): Acylglycerides metabolism
Organism: Homo sapiens
21 reactions and 39 genes.

1. MAR00001, EC 3.1.1.34, 3.1.1.23
   chylomicron => chylomicron remnant + 77243 TAG-chylomicron pool  (extracellular)
   Genes: MGLL or ABHD12 or SDC1 or HSPG2 or ABHD6 or LPL or GPIHBP1
   Evidence: PMID 3942763, 1279089, 5057882, 8728311, 16200213 Closed in the default model.

2. MAR00002, EC 3.1.1.34
   H2O + TAG-chylomicron pool => 1,2-diacylglycerol-chylomicron pool + fatty acid-chylomicron pool  (extracellular)
   Genes: LPL Closed in the default model.

3. MAR00003, EC 3.1.1.3
   1,2-diacylglycerol-chylomicron pool + H2O => 1-acylglycerol-chylomicron pool + fatty acid-chylomicron pool  (extracellular)
   Genes: PNPLA4 or LIPE or PNPLA3 or LIPG or AADAC or DAGLA or DAGLB or LIPC or CEL or PNLIP or PNPLA2 or LIPF or PNLIPRP1 or PNLIPRP3 or PNLIPRP2
   Evidence: PMID 11040182, 1379598, 11812220, 15224187 Closed in the default model.

4. MAR00005, EC 3.1.1.23
   1-acylglycerol-chylomicron pool + H2O => glycerol + fatty acid-chylomicron pool  (cytosol)
   Genes: MGLL or ABHD12 or ABHD6
   Evidence: PMID 2318975, 15272052, 8526865, 889853, 9341166 Closed in the default model.

5. MAR00449, EC 1.1.5.3
   FAD + sn-glycerol-3-phosphate => DHAP + FADH2  (mitochondria)
   Genes: GPD2
   Evidence: PMID 7821823, 8687421, 8163052

6. MAR00668, EC 3.1.1.3
   1,2-diacylglycerol-LD-PI pool + H2O => 1-acylglycerol-LD-PI pool + H+ + fatty acid pool  (cytosol)
   Genes: PNPLA4 or LIPE or PNPLA3 or LIPG or AADAC or DAGLA or DAGLB or LIPC or CEL or PNLIP or PNPLA2 or LIPF or PNLIPRP1 or PNLIPRP3 or PNLIPRP2
   Evidence: PMID 11812220, 15224187

7. MAR00683, EC 3.1.1.23
   1-acylglycerol-LD-PI pool + H2O => glycerol + H+ + fatty acid pool  (cytosol)
   Genes: MGLL or ABHD12 or ABHD6
   Evidence: PMID 15272052, 8526865, 889853, 9341166 Closed in the default model.

8. MAR00669, EC 3.1.1.3
   1,2-diacylglycerol-LD-PC pool + H2O => 1-acylglycerol-LD-PC pool + H+ + fatty acid pool  (cytosol)
   Genes: PNPLA4 or LIPE or PNPLA3 or LIPG or AADAC or DAGLA or DAGLB or LIPC or CEL or PNLIP or PNPLA2 or LIPF or PNLIPRP1 or PNLIPRP3 or PNLIPRP2
   Evidence: PMID 11812220, 15224187

9. MAR00680, EC 3.1.1.23
   1-acylglycerol-LD-PC pool + H2O => glycerol + H+ + fatty acid pool  (cytosol)
   Genes: MGLL or ABHD12 or ABHD6
   Evidence: PMID 15272052, 8526865, 889853, 9341166 Closed in the default model.

10. MAR00670, EC 3.1.1.3
   1,2-diacylglycerol-LD-PE pool + H2O => 1-acylglycerol-LD-PE pool + H+ + fatty acid pool  (cytosol)
   Genes: PNPLA4 or LIPE or PNPLA3 or LIPG or AADAC or DAGLA or DAGLB or LIPC or CEL or PNLIP or PNPLA2 or LIPF or PNLIPRP1 or PNLIPRP3 or PNLIPRP2
   Evidence: PMID 11812220, 15224187

11. MAR00681, EC 3.1.1.23
   1-acylglycerol-LD-PE pool + H2O => glycerol + H+ + fatty acid pool  (cytosol)
   Genes: MGLL or ABHD12 or ABHD6
   Evidence: PMID 15272052, 8526865, 889853, 9341166 Closed in the default model.

12. MAR00671, EC 3.1.1.3
   1,2-diacylglycerol-LD-PS pool + H2O => 1-acylglycerol-LD-PS pool + H+ + fatty acid pool  (cytosol)
   Genes: PNPLA4 or LIPE or PNPLA3 or LIPG or AADAC or DAGLA or DAGLB or LIPC or CEL or PNLIP or PNPLA2 or LIPF or PNLIPRP1 or PNLIPRP3 or PNLIPRP2
   Evidence: PMID 11812220, 15224187

13. MAR00682, EC 3.1.1.23
   1-acylglycerol-LD-PS pool + H2O => glycerol + H+ + fatty acid pool  (cytosol)
   Genes: MGLL or ABHD12 or ABHD6
   Evidence: PMID 15272052, 8526865, 889853, 9341166 Closed in the default model.

14. MAR00672, EC 3.1.1.3
   1,2-diacylglycerol-LD-SM pool + H2O => 1-acylglycerol-LD-SM pool + H+ + fatty acid pool  (cytosol)
   Genes: PNPLA4 or LIPE or PNPLA3 or LIPG or AADAC or DAGLA or DAGLB or LIPC or CEL or PNLIP or PNPLA2 or LIPF or PNLIPRP1 or PNLIPRP3 or PNLIPRP2
   Evidence: PMID 11812220, 15224187

15. MAR00684, EC 3.1.1.23
   1-acylglycerol-LD-SM pool + H2O => glycerol + H+ + fatty acid pool  (cytosol)
   Genes: MGLL or ABHD12 or ABHD6
   Evidence: PMID 15272052, 8526865, 889853, 9341166 Closed in the default model.

16. MAR07588, EC 2.3.1.42
   DHAP + acyl-CoA pool => acylglycerone-phosphate + CoA  (cytosol)
   Genes: GNPAT

17. MAR00604, EC 2.7.1.107
   1,2-diacylglycerol-LD-TAG pool + ATP => ADP + H+ + phosphatidate-LD-TAG pool  (cytosol)
   Genes: DGKG or DGKA or DGKD or DGKH or DGKB or DGKQ or DGKZ or DGKE or DGKI or DGKK Closed in the default model.

18. MAR00605, EC 2.3.1.20, 2.3.1.22
   1,2-diacylglycerol-LD-TAG pool + acyl-CoA pool => CoA + TAG-LD pool  (cytosol)
   Genes: DGAT2 or MOGAT3 or MOGAT1 or MOGAT2 or DGAT1
   Evidence: PMID 9789033 Closed in the default model.

19. MAR00665, EC 3.1.1.3
   H2O + TAG-LD pool => 1,2-diacylglycerol-LD-TAG pool + H+ + fatty acid pool  (cytosol)
   Genes: PNPLA4 or LIPE or PNPLA3 or LIPG or AADAC or DAGLA or DAGLB or LIPC or CEL or PNLIP or PNPLA2 or LIPF or PNLIPRP1 or PNLIPRP3 or PNLIPRP2
   Evidence: PMID 11812220, 15224187 Closed in the default model.

20. MAR00667, EC 3.1.1.3
   1,2-diacylglycerol-LD-TAG pool + H2O => 1-acylglycerol-LD-TG1 pool + H+ + fatty acid pool  (cytosol)
   Genes: PNPLA4 or LIPE or PNPLA3 or LIPG or AADAC or DAGLA or DAGLB or LIPC or CEL or PNLIP or PNPLA2 or LIPF or PNLIPRP1 or PNLIPRP3 or PNLIPRP2
   Evidence: PMID 11812220, 15224187

21. MAR00679, EC 3.1.1.23
   1-acylglycerol-LD-TG1 pool + H2O => glycerol + H+ + fatty acid pool  (cytosol)
   Genes: MGLL or ABHD12 or ABHD6
   Evidence: PMID 15272052, 8526865, 889853, 9341166 Closed in the default model.

Genes: MGLL, ABHD12, SDC1, HSPG2, ABHD6, LPL, GPIHBP1, PNPLA4, LIPE, PNPLA3, LIPG, AADAC, DAGLA, DAGLB, LIPC, CEL, PNLIP, PNPLA2, LIPF, PNLIPRP1, PNLIPRP3, PNLIPRP2, GPD2, DGKG, DGKA, DGKD, DGKH, DGKB, DGKQ, DGKZ, DGKE, DGKI, DGKK, DGAT2, MOGAT3, MOGAT1, MOGAT2, DGAT1, GNPAT